One subsystem of AUG25_reduced_model_CF_WT_P6_Bio141 (LewisLabUCSD/iCHO3K), a genome-scale metabolic model of an organism or community that the file does not name: 6 reactions and 7 genes.

1. Desmosterol Reductase
   proton + nicotinamide adenine dinucleotide phosphate - reduced + desmosterol; 3beta-cholesta-5,24-dien-3-ol -> nicotinamide adenine dinucleotide phosphate + chsterol c  (endoplasmic reticulum)
   Genes: Dhcr24

2. Hydroxymethylglutaryl CoA reductase (ir) in cytosol
   2 proton + 2 nicotinamide adenine dinucleotide phosphate - reduced + hydroxymethylglutaryl coa c27h39n7o20p3s <-> 2 nicotinamide adenine dinucleotide phosphate + coenzyme a + (r)-mevalonate; 3,5-dihydroxy-3-methylvaleric acid  (cytosol)
   Genes: Hmgcr

3. mevalonate kinase (atp) cytosol
   atp c10h12n5o13p3 + (r)-mevalonate; 3,5-dihydroxy-3-methylvaleric acid -> proton + adp c10h12n5o10p2 + r 5 phosphomevalonate c6h10o7p  (cytosol)
   Genes: Mvk

4. phosphomevalonate kinase, cytosol
   atp c10h12n5o13p3 + r 5 phosphomevalonate c6h10o7p -> adp c10h12n5o10p2 + r 5 diphosphomevalonate c6h10o10p2  (cytosol)
   Genes: Pmvk

5. diphosphomevalonate decarboxylase, cytosol
   atp c10h12n5o13p3 + r 5 diphosphomevalonate c6h10o10p2 -> co2 + phosphate + adp c10h12n5o10p2 + isopentenyl diphosphate  (cytosol)
   Genes: Mvd

6. isopentenyl-diphosphate D-isomerase, EC 5.3.3.2
   isopentenyl diphosphate <-> dimethylallyl diphosphate  (cytosol)
   Genes: Idi2 or Idi1

Genes: Mvd, Dhcr24, Hmgcr, Idi2, Idi1, Mvk, Pmvk

Subsystem: SQUALENE AND CHOLESTEROL SYNTHESIS